Beta oxidation of di-unsaturated fatty acids (n-6) (peroxisomal) in Homo sapiens
Subsystem of blankName (saracardoso/Metabolic_Models), a genome-scale metabolic model of Homo sapiens. It holds 19 reactions and 11 genes.

1. MAR03301, EC 1.3.3.6
   linoleoyl-CoA + O2 -> H2O2 + trans,cis,cis-2,9,12-octadecatrienoyl-CoA  (peroxisome)
   Genes: ACOX3 or ACOX1
   Evidence: PMID 8973539, 10407780, 11356167

2. MAR03302, EC 4.2.1.17
   H2O + trans,cis,cis-2,9,12-octadecatrienoyl-CoA -> (3S)-3-hydroxylinoleoyl-CoA  (peroxisome)
   Genes: HADHA and EHHADH and ECI1 and ECI2
   Evidence: PMID 9920399, 10407780, 7923814, 9568246

3. MAR03304, EC 1.1.1.35, 1.1.1.211
   (3S)-3-hydroxylinoleoyl-CoA + NAD+ -> 3-oxolinoleoyl-CoA + H+ + NADH  (peroxisome)
   Genes: ACAA1 and EHHADH and HSD17B4
   Evidence: PMID 7846063

4. MAR03305, EC 2.3.1.16
   3-oxolinoleoyl-CoA + CoA -> acetyl-CoA + cis,cis-palmito-7,10-dienoyl-CoA  (peroxisome)
   Genes: ACAA1 and MYO5B
   Evidence: PMID 10407780, 9920399, 7923814, 9568246

5. MAR03306, EC 1.3.3.6
   cis,cis-palmito-7,10-dienoyl-CoA + O2 -> H2O2 + trans,cis,cis-2,7,10-hexadecatrienoyl-CoA  (peroxisome)
   Genes: ACOX3 or ACOX1
   Evidence: PMID 8973539, 10407780, 11356167

6. MAR03307, EC 4.2.1.17
   H2O + trans,cis,cis-2,7,10-hexadecatrienoyl-CoA -> (3S)-3-hydroxy-cis,cis-palmito-7,10-dienoyl-CoA  (peroxisome)
   Genes: HADHA and EHHADH and ECI1 and ECI2
   Evidence: PMID 9920399, 9568246, 7923814, 10407780, 7775433, 10407780

7. MAR03309, EC 1.1.1.35, 1.1.1.211
   (3S)-3-hydroxy-cis,cis-palmito-7,10-dienoyl-CoA + NAD+ -> 3-oxo-cis,cis-7,10-hexadecadienoyl-CoA + H+ + NADH  (peroxisome)
   Genes: ACAA1 and EHHADH and HSD17B4
   Evidence: PMID 10407780, 7775433

8. MAR03310, EC 2.3.1.16
   3-oxo-cis,cis-7,10-hexadecadienoyl-CoA + CoA -> acetyl-CoA + cis,cis-myristo-5,8-dienoyl-CoA  (peroxisome)
   Genes: ACAA1 and MYO5B
   Evidence: PMID 10407780, 9568246, 7923814, 9920399, 7775433, 10407780

9. MAR03311, EC 1.3.3.6
   cis,cis-myristo-5,8-dienoyl-CoA + O2 -> H2O2 + trans-2-cis,cis-5,8-tetradecatrienoyl-CoA  (peroxisome)
   Genes: ACOX3 or ACOX1
   Evidence: PMID 8973539, 10407780, 11356167

10. MAR03312, EC 4.2.1.17
   H2O + trans-2-cis,cis-5,8-tetradecatrienoyl-CoA -> 3(S)-hydroxy-(5Z,8Z)-tetradecadienoyl-CoA  (peroxisome)
   Genes: HADHA and EHHADH and ECI1 and ECI2
   Evidence: PMID 9920399, 10407780, 7923814, 9568246

11. MAR03314, EC 1.1.1.35, 1.1.1.211
   3(S)-hydroxy-(5Z,8Z)-tetradecadienoyl-CoA + NAD+ -> 3-oxo-cis,cis-5,8-tetradecadienoyl-CoA + H+ + NADH  (peroxisome)
   Genes: ACAA1 and EHHADH and HSD17B4
   Evidence: PMID 11451959

12. MAR03315, EC 2.3.1.16
   3-oxo-cis,cis-5,8-tetradecadienoyl-CoA + CoA -> acetyl-CoA + cis,cis-3,6-dodecadienoyl-CoA  (peroxisome)
   Genes: ACAA1 and MYO5B
   Evidence: PMID 10407780, 9920399, 7923814, 9568246

13. MAR03316, EC 5.3.3.8
   cis,cis-3,6-dodecadienoyl-CoA -> trans,cis-lauro-2,6-dienoyl-CoA  (peroxisome)
   Genes: HADHA and EHHADH and ECI1 and ECI2
   Evidence: PMID 10407780

14. MAR03317, EC 4.2.1.17
   H2O + trans,cis-lauro-2,6-dienoyl-CoA -> (3S)-3-hydroxydodec-cis-6-enoyl-CoA  (peroxisome)
   Genes: HADHA and EHHADH and ECI1 and ECI2
   Evidence: PMID 9920399, 10407780, 7923814, 9568246

15. MAR03319, EC 1.1.1.35, 1.1.1.211
   (3S)-3-hydroxydodec-cis-6-enoyl-CoA + NAD+ -> 3-oxolaur-6-cis-enoyl-CoA + H+ + NADH  (peroxisome)
   Genes: ACAA1 and EHHADH and HSD17B4

16. MAR03320, EC 2.3.1.16
   3-oxolaur-6-cis-enoyl-CoA + CoA -> 4-cis-decenoyl-CoA + acetyl-CoA  (peroxisome)
   Genes: ACAA1 and MYO5B
   Evidence: PMID 7923814, 9920399, 10407780, 9568246

17. MAR03321, EC 1.3.3.6
   4-cis-decenoyl-CoA -> 2-trans-4-cis-decadienoyl-CoA + 2 H+  (peroxisome)
   Genes: ACOX3 or ACOX1
   Evidence: PMID 8973539, 10407780, 11356167 Closed in the default model.

18. MAR03322, EC 1.3.1.34
   2-trans-4-cis-decadienoyl-CoA + H+ + NADH -> NAD+ + trans-3-decenoyl-CoA  (peroxisome)
   Genes: DECR1 or DECR2
   Evidence: PMID 7775433, 11356164

19. MAR03323, EC 5.3.3.8
   (2E)-decenoyl-CoA <-> trans-3-decenoyl-CoA  (peroxisome)
   Genes: HADHA and EHHADH and ECI1 and ECI2

Genes: ACOX3, ACOX1, HADHA, EHHADH, ECI1, ECI2, ACAA1, HSD17B4, MYO5B, DECR1, DECR2